Glycolysis/gluconeogenesis in Escherichia coli KTE145
Subsystem of AGORA2 Escherichia coli KTE145, a genome-scale metabolic model of Escherichia coli KTE145, version 2.01. It holds 38 reactions and 73 genes.

1. 6-phospho-beta-glucosidase, EC 3.2.1.86
   H2O + Salicin 6-phosphate -> 2-(Hydroxymethyl)phenol + D-Glucose 6-phosphate  (cytosol)
   Genes: WP_000078750.1 or WK5_RS03680 or WP_001350137.1 or WP_000012593.1 or WK5_RS14975 or WP_000643244.1 or WK5_RS08010

2. alpha-D-Glucose 6-phosphate ketol-isomerase, EC 5.3.1.9
   D-Glucose 6-phosphate <-> beta-D-glucose 6-phosphate  (cytosol)
   Genes: WK5_RS02095 or WP_000789981.1

3. beta-D-Glucose 6-phosphate ketol-isomerase, EC 5.3.1.9
   beta-D-glucose 6-phosphate <-> D-Fructose 6-phosphate  (cytosol)
   Genes: WP_000789981.1 or WK5_RS02095

4. Phosphofructokinase, EC 2.7.1.11
   ATP + D-Fructose 6-phosphate -> ADP + D-Fructose 1,6-bisphosphate + H+  (cytosol)
   Genes: 1169390.3.1788_23.peg or 1169390.3.4212_22.peg

5. Fructose-Bisphosphate Aldolase, EC 4.1.2.13
   D-Fructose 1,6-bisphosphate <-> Dihydroxyacetone phosphate + Glyceraldehyde 3-phosphate  (cytosol)
   Genes: 1169390.3.2256_4.peg or 1169390.3.3111_5.peg or 1169390.3.3738_5.peg

6. Triose-Phosphate Isomerase, EC 5.3.1.1
   Dihydroxyacetone phosphate <-> Glyceraldehyde 3-phosphate  (cytosol)
   Genes: 1169390.3.4215_45.peg

7. Glyceraldehyde-3-Phosphate Dehydrogenase, EC 1.2.1.12, 1.2.1.59
   Glyceraldehyde 3-phosphate + NAD+ + phosphate <-> 3-Phospho-D-glyceroyl phosphate + H+ + NADH  (cytosol)
   Genes: 1169390.3.1515_11.peg

8. Acylphosphatase, EC 3.6.1.7
   3-Phospho-D-glyceroyl phosphate + H2O -> 3-Phospho-D-glycerate + H+ + phosphate  (cytosol)
   Genes: WK5_RS17635

9. Phosphoglycerate Kinase, EC 2.7.2.3
   3-Phospho-D-glycerate + ATP <-> 3-Phospho-D-glyceroyl phosphate + ADP  (cytosol)
   Genes: 1169390.3.3112_30.peg

10. Diphosphoglyceromutase, EC 5.4.2.4
   3-Phospho-D-glyceroyl phosphate <-> 2,3-bisphosphonato-D-glycerate(5-) + H+  (cytosol)
   Genes: WK5_RS12185

11. Phosphoglycerate Mutase, EC 5.4.2.1, 5.4.2.11, 5.4.2.12
   D-Glycerate 2-phosphate <-> 3-Phospho-D-glycerate  (cytosol)
   Genes: 1169390.3.839_33.peg or 1169390.3.87_33.peg

12. Fructose-Bisphosphatase, EC 3.1.3.11
   D-Fructose 1,6-bisphosphate + H2O -> D-Fructose 6-phosphate + phosphate  (cytosol)
   Genes: 1169390.3.3121_10.peg or 1169390.3.4221_10.peg or 1169390.3.4570_8.peg

13. Glucose-6-Phosphate Isomerase, EC 5.3.1.9
   D-Glucose 6-phosphate <-> D-Fructose 6-phosphate  (cytosol)
   Genes: 1169390.3.4328_27.peg

14. phosphoglucomutase, EC 5.4.2.2
   beta D-Glucose 1-phosphate <-> beta-D-glucose 6-phosphate  (cytosol)
   Genes: (WK5_RS15690 or WP_000775770.1) or (WP_000775770.1 or WK5_RS15690)

15. Phosphoglucomutase, EC 5.4.2.2, 5.4.2.5, 5.4.2.8
   D-Glucose 1-phosphate <-> D-Glucose 6-phosphate  (cytosol)
   Genes: (WP_001295873.1 or WK5_RS18930) or (WP_000775770.1 or WK5_RS15690)

16. Salicin 6 phosphate glucohydrolase, EC 3.2.1.86
   H2O + Salicin 6-phosphate -> 2-(Hydroxymethyl)phenol + beta-D-glucose 6-phosphate  (cytosol)
   Genes: (WK5_RS03680 or WP_001350137.1 or WP_000078750.1 or WP_000643244.1 or WK5_RS14975 or WP_000012593.1 or WK5_RS08010) or (WP_000078750.1 or WP_001350137.1 or WK5_RS03680 or WK5_RS08010 or WP_000012593.1 or WK5_RS14975 or WP_000643244.1)

17. Arbutin 6-phosphate glucohydrolase, EC 3.2.1.86
   Arbutin 6-phosphate + H2O -> D-Glucose 6-phosphate + Hydroquinone  (cytosol)
   Genes: WK5_RS08010 or WK5_RS14975 or WP_000012593.1 or WP_000643244.1 or WP_000078750.1 or WK5_RS03680 or WP_001350137.1

18. Arbutin 6-phosphate glucohydrolase, EC 3.2.1.86
   Arbutin 6-phosphate + H2O -> beta-D-glucose 6-phosphate + Hydroquinone  (cytosol)
   Genes: (WP_000643244.1 or WP_000012593.1 or WK5_RS14975 or WK5_RS08010 or WP_001350137.1 or WK5_RS03680 or WP_000078750.1) or (WP_000012593.1 or WK5_RS14975 or WP_000643244.1 or WK5_RS08010 or WP_000078750.1 or WK5_RS03680 or WP_001350137.1)

19. alpha-D-Hexose 1-phosphate 1,6-phosphomutase
   alpha-D-Hexose 1-phosphate <-> alpha-D-Hexose 6-phosphate  (cytosol)
   Genes: WK5_RS15690 or WP_000775770.1

20. alcohol dehydrogenase (ethanol), EC 1.1.1.1, 1.1.1.71
   Ethanol + NAD+ <-> Acetaldehyde + H+ + NADH  (cytosol)
   Genes: (WP_000737378.1 or WP_001519241.1 or WP_000234751.1 or WK5_RS20680 or WK5_RS18990 or WP_001288714.1 or WK5_RS15215 or WK5_RS04335 or WP_001058819.1 or WK5_RS00760 or WK5_RS02860 or WK5_RS16065) or (WP_000234751.1 or WP_001519241.1 or WP_000737378.1 or WK5_RS15215 or WK5_RS04335 or WP_001288714.1 or WK5_RS18990 or WK5_RS20680 or WK5_RS00760 or WP_001058819.1 or WK5_RS16065 or WK5_RS02860)

21. Aldehyde Dehydrogenase (Acetaldehyde, NAD), EC 1.2.1.3, 1.2.1.5
   Acetaldehyde + H2O + NAD+ -> Acetate + 2 H+ + NADH  (cytosol)
   Genes: WP_000183974.1 or WP_000153502.1 or WP_001075697.1 or WP_000115980.1

22. Acetyl Coenzyme A Synthetase, EC 6.2.1.1
   Acetate + ATP + CoA -> Acetyl-CoA + AMP + Diphosphate  (cytosol)
   Genes: WP_000078222.1 or WK5_RS01835

23. pyruvate dehydrogenase (dihydrolipoamide) reversible, EC 2.3.1.12
   S-Acetyldihydrolipoamide + CoA <-> Acetyl-CoA + dihydrolipoamide  (cytosol)
   Genes: WK5_RS21660

24. pyruvate dehydrogenase (dihydrolipoamide dehydrogenase), EC 1.8.1.4
   dihydrolipoamide + NAD+ -> H+ + lipoamide + NADH  (cytosol)
   Genes: WK5_RS21655 or WK5_RS01950 or WK5_RS21655 or WK5_RS20800

25. aldehyde dehydrogenase D glyceraldehyde NAD
   D-Glyceraldehyde + H2O + NAD+ -> D-glycerate + 2 H+ + NADH  (cytosol)
   Genes: WP_001075697.1 or WP_000115980.1 or WP_000153502.1 or WP_000183974.1

26. 6-phospho-beta-glucosidase, EC 3.2.1.86
   6-Phospho-beta-D-glucosyl-(1,4)-D-glucose + H2O -> D-Glucose 6-phosphate + D-glucose  (cytosol)
   Genes: (WP_000078750.1 or WP_001350137.1 or WK5_RS03680 or WK5_RS08010 or WP_000012593.1 or WK5_RS14975 or WP_000643244.1) or (WK5_RS08010 or WP_000643244.1 or WP_000012593.1 or WK5_RS14975 or WP_001350137.1 or WK5_RS03680 or WP_000078750.1)

27. aldose 1-epimerase (glucose), reversible, EC 5.1.3.3
   beta D-glucose <-> D-glucose  (cytosol)
   Genes: (WK5_RS02845 or WK5_RS18665) or WK5_RS18650

28. Hexokinase (D-Glucose:ATP), EC 2.7.1.1, 2.7.1.2
   ATP + D-glucose -> ADP + D-Glucose 6-phosphate + H+  (cytosol)
   Genes: WK5_RS10520 or WP_000170341.1

29. Enolase, EC 4.2.1.11
   D-Glycerate 2-phosphate <-> H2O + Phosphoenolpyruvate  (cytosol)
   Genes: 1169390.3.2953_3.peg

30. Pyruvate Kinase, EC 2.7.1.40
   ADP + H+ + Phosphoenolpyruvate -> ATP + Pyruvate  (cytosol)
   Genes: 1169390.3.1741_36.peg or 1169390.3.1924_36.peg

31. L-Lactate Dehydrogenase, EC 1.1.1.27
   L-lactate + NAD+ <-> H+ + NADH + Pyruvate  (cytosol)
   Genes: (WK5_RS12475 or WK5_RS04260) or (WK5_RS12475 or WK5_RS04260)

32. phosphoenolpyruvate synthase, EC 2.7.9.2
   ATP + H2O + Pyruvate -> AMP + 2 H+ + Phosphoenolpyruvate + phosphate  (cytosol)
   Genes: WK5_RS14285 or WP_000069381.1

33. fructose-1-phosphate kinase, EC 2.7.1.56
   ATP + D-Fructose 1-phosphate -> ADP + D-Fructose 1,6-bisphosphate + H+  (cytosol)
   Genes: ((WP_000091263.1 or WK5_RS11630) and unknown gene) or (WK5_RS18660 or WP_000053414.1)

34. Glucose-1-phosphatase, irreversible
   D-Glucose 1-phosphate + H2O -> D-glucose + phosphate  (cytosol)
   Genes: WK5_RS17510

35. glucose-1-phosphate adenylyltransferase, EC 2.7.7.27
   ATP + D-Glucose 1-phosphate + H+ -> ADP alpha-D-glucoside(2-) + Diphosphate  (cytosol)
   Genes: unknown gene and (WK5_RS05195 or WP_000253971.1)

36. ATPD-glucose 6-phosphotransferase, EC 2.7.1.1
   ATP + beta D-glucose -> ADP + beta-D-glucose 6-phosphate + H+  (cytosol)
   Genes: WK5_RS10520 or WP_000170341.1

37. 3-Phospho-D-erythronate hydro-lyase
   3-Phospho-D-erythronate <-> H2O + Phosphoenol-4-deoxy-3-tetrulosonate  (cytosol)
   Genes: WP_001255607.1 or WK5_RS11155

38. Phosphofructokinase, EC 2.7.1.11
   ATP + D-Tagatose 6-phosphate -> ADP + H+ + D-Tagatose 1,6-biphosphate  (cytosol)
   Genes: ((WK5_RS11630 or WP_000091263.1) and unknown gene) or WK5_RS02680 or (WP_000053414.1 or WK5_RS18660)